oleate biosynthesis IV (anaerobic) in an organism or community that the file does not name
Subsystem of GCA_029023785.1 (dienerlab/2026_strain_course), a genome-scale metabolic model of an organism or community that the file does not name. It holds 75 reactions and 8 genes.

1. Dodecanoyl-[acyl-carrier protein]:malonyl-CoA C-acyltransferase(decarboxylating, oxoacyl- and enoyl-reducing), EC 1.3.1.9
   H+ + NADH + (2E)-Dodecenoyl-[acp] -> NAD + Dodecanoyl-ACP  (cytosol)
   Genes: CP118955_1_1357 or CP118955_1_1675 or CP118955_1_1813

2. dodecanoyl-[acyl-carrier-protein]:malonyl-[acyl-carrier-protein] C-acyltransferase (decarboxylating), EC 2.3.1.179, 2.3.1.41
   H+ + Dodecanoyl-ACP + Malonyl-acyl-carrierprotein- -> CO2 + 3-oxotetradecanoyl-acp + ACP  (cytosol)
   Genes: CP118955_1_131 or CP118955_1_1674 or CP118955_1_1675 or CP118955_1_1678 or CP118955_1_1813

3. (3R)-3-Hydroxytetradecanoyl-[acyl-carrier-protein]:NADP+ oxidoreductase, EC 2.3.1.85, 2.3.1.86
   NADP + HMA <-> H+ + NADPH + 3-oxotetradecanoyl-acp  (cytosol)
   Genes: CP118955_1_1675 or CP118955_1_1813

4. (3R)-3-Hydroxybutanoyl-[acyl-carrier-protein] hydro-lyase, EC 4.2.1.59
   (R)-3-Hydroxybutanoyl-[acyl-carrier protein] -> H2O + But-2-enoyl-[acyl-carrier protein]  (cytosol)
   Genes: CP118955_1_1356 or CP118955_1_1672

5. Butyryl-[acyl-carrier protein]:malonyl-CoA C-acyltransferase(decarboxylating, oxoacyl- and enoyl-reducing), EC 1.3.1.9
   H+ + NADH + But-2-enoyl-[acyl-carrier protein] -> NAD + Butyryl-ACP  (cytosol)
   Genes: CP118955_1_1357 or CP118955_1_1675 or CP118955_1_1813

6. butyryl-[acyl-carrier protein]:malonyl-[acyl-carrier-protein] C-acyltransferase (decarboxylating), EC 2.3.1.179, 2.3.1.41
   H+ + Butyryl-ACP + Malonyl-acyl-carrierprotein- -> CO2 + 3-Oxohexanoyl-[acp] + ACP  (cytosol)
   Genes: CP118955_1_131 or CP118955_1_1674 or CP118955_1_1675 or CP118955_1_1678 or CP118955_1_1813

7. (3R)-3-Hydroxyhexanoyl-[acyl-carrier-protein]:NADP+ oxidoreductase, EC 2.3.1.85, 2.3.1.86
   NADP + D-3-Hydroxyhexanoyl-[acp] <-> H+ + NADPH + 3-Oxohexanoyl-[acp]  (cytosol)
   Genes: CP118955_1_1675 or CP118955_1_1813

8. 3-hydroxyacyl-[acyl-carrier-protein] dehydratase (n-C4:0), EC 4.2.1.59
   (R)-3-Hydroxyacyl-[acyl-carrier protein] <-> H2O + But-2-enoyl-[acyl-carrier protein]  (cytosol)
   Genes: CP118955_1_1356 or CP118955_1_1672

9. (3R)-3-Hydroxybutanoyl-[acyl-carrier-protein] hydro-lyase, EC 2.3.1.85, 2.3.1.86
   D-3-Hydroxyhexanoyl-[acp] <-> H2O + (2E)-Hexenoyl-[acp]  (cytosol)
   Genes: CP118955_1_131 or CP118955_1_1356 or CP118955_1_1672 or CP118955_1_1675 or CP118955_1_1813

10. Hexanoyl-[acyl-carrier protein]:malonyl-CoA C-acyltransferase(decarboxylating, oxoacyl- and enoyl-reducing), EC 1.3.1.9
   H+ + NADH + (2E)-Hexenoyl-[acp] -> NAD + Hexanoyl-ACP  (cytosol)
   Genes: CP118955_1_1357 or CP118955_1_1675 or CP118955_1_1813

11. hexanoyl-[acyl-carrier protein]:malonyl-[acyl-carrier-protein] C-acyltransferase (decarboxylating), EC 2.3.1.179, 2.3.1.41
   H+ + Hexanoyl-ACP + Malonyl-acyl-carrierprotein- -> CO2 + 3-oxooctanoyl-acp + ACP  (cytosol)
   Genes: CP118955_1_131 or CP118955_1_1674 or CP118955_1_1675 or CP118955_1_1678 or CP118955_1_1813

12. (3R)-3-Hydroxyoctanoyl-[acyl-carrier-protein]:NADP+ oxidoreductase, EC 2.3.1.85, 2.3.1.86
   NADP + (R)-3-Hydroxyoctanoyl-[acyl-carrier protein] <-> H+ + NADPH + 3-oxooctanoyl-acp  (cytosol)
   Genes: CP118955_1_1675 or CP118955_1_1813

13. (3R)-3-Hydroxypalmitoyl-[acyl-carrier-protein] hydro-lyase, EC 2.3.1.85, 2.3.1.86
   R-3-hydroxypalmitoyl-acyl-carrierprotein- <-> H2O + (2E)-Hexadecenoyl-[acp]  (cytosol)
   Genes: CP118955_1_131 or CP118955_1_1356 or CP118955_1_1672 or CP118955_1_1675 or CP118955_1_1813

14. Hexadecanoyl-[acyl-carrier protein]:malonyl-CoA C-acyltransferase(decarboxylating, oxoacyl- and enoyl-reducing), EC 1.3.1.9
   H+ + NADH + (2E)-Hexadecenoyl-[acp] -> NAD + hexadecanoyl-acp  (cytosol)
   Genes: CP118955_1_1357 or CP118955_1_1675 or CP118955_1_1813

15. trans hexadecenoyl-[acp] reductase, EC 1.3.1.9
   H+ + NADH + (2E)-Hexadecenoyl-[acp] -> NAD + Palmitoyl-ACP  (cytosol)
   Genes: CP118955_1_1357

16. 3-oxoacyl-[acyl-carrier-protein] synthase (n-C18:0), EC 2.3.1.179, 2.3.1.41
   H+ + Malonyl-acyl-carrierprotein- + Palmitoyl-ACP -> CO2 + ACP + 3-Oxooctadecanoyl-[acyl-carrier protein]  (cytosol)
   Genes: CP118955_1_1674

17. 3-oxoacyl-[acyl-carrier-protein] reductase (n-C18:0), EC 1.1.1.100
   H+ + NADPH + 3-Oxooctadecanoyl-[acyl-carrier protein] <-> NADP + R-3-Hydroxyoctadecanoyl-acyl-carrierprotein-  (cytosol)

18. 3-hydroxyacyl-[acyl-carrier-protein] dehydratase (n-C18:0), EC 4.2.1.59
   R-3-Hydroxyoctadecanoyl-acyl-carrierprotein- -> H2O + trans-octadec-2-enoyl-[acyl-carrier protein]  (cytosol)
   Genes: CP118955_1_1356 or CP118955_1_1672

19. (3R)-3-Hydroxybutanoyl-[acyl-carrier-protein] hydro-lyase, EC 2.3.1.85, 2.3.1.86
   (R)-3-Hydroxyoctanoyl-[acyl-carrier protein] -> H2O + (2E)-Octenoyl-[acp]  (cytosol)
   Genes: CP118955_1_131 or CP118955_1_1356 or CP118955_1_1672 or CP118955_1_1675 or CP118955_1_1813

20. Octanoyl-[acyl-carrier protein]:malonyl-CoA C-acyltransferase(decarboxylating, oxoacyl- and enoyl-reducing), EC 1.3.1.9
   H+ + NADH + (2E)-Octenoyl-[acp] -> NAD + Octanoyl-ACP  (cytosol)
   Genes: CP118955_1_1357 or CP118955_1_1675 or CP118955_1_1813

21. Octanoyl-[acyl-carrier protein]:malonyl-[acyl-carrier-protein] C-acyltransferase (decarboxylating), EC 2.3.1.179, 2.3.1.41
   H+ + Octanoyl-ACP + Malonyl-acyl-carrierprotein- -> CO2 + 3-oxodecanoyl-acp + ACP  (cytosol)
   Genes: CP118955_1_131 or CP118955_1_1674 or CP118955_1_1675 or CP118955_1_1678 or CP118955_1_1813

22. (3R)-3-Hydroxydecanoyl-[acyl-carrier-protein]:NADP+ oxidoreductase, EC 2.3.1.85, 2.3.1.86
   H+ + NADPH + 3-oxodecanoyl-acp -> NADP + (R)-3-Hydroxydecanoyl-[acyl-carrier protein]  (cytosol)
   Genes: CP118955_1_1675 or CP118955_1_1813

23. (3R)-3-Hydroxybutanoyl-[acyl-carrier-protein] hydro-lyase, EC 2.3.1.85, 2.3.1.86
   (R)-3-Hydroxydecanoyl-[acyl-carrier protein] <-> H2O + (2E)-Decenoyl-[acp]  (cytosol)
   Genes: CP118955_1_131 or CP118955_1_1356 or CP118955_1_1672 or CP118955_1_1675 or CP118955_1_1813

24. Decanoyl-[acyl-carrier protein]:malonyl-CoA C-acyltransferase(decarboxylating, oxoacyl- and enoyl-reducing), EC 1.3.1.9
   H+ + NADH + (2E)-Decenoyl-[acp] -> NAD + Decanoyl-ACP  (cytosol)
   Genes: CP118955_1_1357 or CP118955_1_1675 or CP118955_1_1813

25. Decanoyl-[acyl-carrier protein]:malonyl-[acyl-carrier-protein] C-acyltransferase (decarboxylating), EC 2.3.1.179, 2.3.1.41
   H+ + Decanoyl-ACP + Malonyl-acyl-carrierprotein- -> CO2 + 3-oxododecanoyl-acp + ACP  (cytosol)
   Genes: CP118955_1_131 or CP118955_1_1674 or CP118955_1_1675 or CP118955_1_1678 or CP118955_1_1813

26. (3R)-3-Hydroxydodecanoyl-[acyl-carrier-protein]:NADP+ oxidoreductase, EC 2.3.1.85, 2.3.1.86
   NADP + D-3-Hydroxydodecanoyl-[acp] <-> H+ + NADPH + 3-oxododecanoyl-acp  (cytosol)
   Genes: CP118955_1_1675 or CP118955_1_1813

27. (3R)-3-Hydroxypalmitoyl-[acyl-carrier-protein] hydro-lyase, EC 2.3.1.85, 2.3.1.86
   HMA <-> H2O + (2E)-Tetradecenoyl-[acp]  (cytosol)
   Genes: CP118955_1_131 or CP118955_1_1356 or CP118955_1_1672 or CP118955_1_1675 or CP118955_1_1813

28. Tetradecanoyl-[acyl-carrier protein]:malonyl-CoA C-acyltransferase(decarboxylating, oxoacyl- and enoyl-reducing), EC 1.3.1.9
   H+ + NADH + (2E)-Tetradecenoyl-[acp] -> NAD + Myristoyl-ACP  (cytosol)
   Genes: CP118955_1_1357 or CP118955_1_1675 or CP118955_1_1813

29. Tetradecanoyl-[acyl-carrier protein]:malonyl-[acyl-carrier-protein] C-acyltransferase (decarboxylating), EC 2.3.1.179, 2.3.1.41
   H+ + Myristoyl-ACP + Malonyl-acyl-carrierprotein- -> CO2 + 3-oxohexadecanoyl-acp + ACP  (cytosol)
   Genes: CP118955_1_131 or CP118955_1_1674 or CP118955_1_1675 or CP118955_1_1678 or CP118955_1_1813

30. (3R)-3-Hydroxypalmitoyl-[acyl-carrier-protein]:NADP+ oxidoreductase, EC 2.3.1.85, 2.3.1.86
   NADP + R-3-hydroxypalmitoyl-acyl-carrierprotein- <-> H+ + NADPH + 3-oxohexadecanoyl-acp  (cytosol)
   Genes: CP118955_1_1675 or CP118955_1_1813

31. (3R)-3-Hydroxybutanoyl-[acyl-carrier protein]:NADP+ oxidoreductase, EC 2.3.1.85, 2.3.1.86
   NADP + (R)-3-Hydroxybutanoyl-[acyl-carrier protein] <-> H+ + NADPH + Acetoacetyl-ACP  (cytosol)
   Genes: CP118955_1_1675 or CP118955_1_1813

32. Acyl-[acyl-carrier-protein]:malonyl-[acyl-carrier-protein] C-acyltransferase (decarboxylating), EC 2.3.1.179, 2.3.1.41
   H+ + Malonyl-acyl-carrierprotein- + Acetyl-ACP -> CO2 + Acetoacetyl-ACP + ACP  (cytosol)
   Genes: CP118955_1_131 or CP118955_1_1674 or CP118955_1_1675 or CP118955_1_1678 or CP118955_1_1813

33. 4-methyl-3-oxo-hexanoyl-ACP:NADP+ oxidoreductase, EC 1.1.1.100
   H+ + NADPH + 4-methyl-3-oxo-hexanoyl-ACP <-> NADP + 4-methyl-3-hydroxy-hexanoyl-ACP  (cytosol)

34. 6-methyl-3-oxo-octanoyl-ACP:NADP+ oxidoreductase, EC 1.1.1.100
   H+ + NADPH + 6-methyl-3-oxo-octanoyl-ACP <-> NADP + 6-methyl-3-hydroxy-octanoyl-ACP  (cytosol)

35. 8-methyl-3-oxo-decanoyl-ACP:NADP+ oxidoreductase, EC 1.1.1.100
   H+ + NADPH + 8-methyl-3-oxo-decanoyl-ACP <-> NADP + 8-methyl-3-hydroxy-decanoyl-ACP  (cytosol)

36. 10-methyl-3-oxo-dodecanoyl-ACP:NADP+ oxidoreductase, EC 1.1.1.100
   H+ + NADPH + 10-methyl-3-oxo-dodecanoyl-ACP <-> NADP + 10-methyl-3-hydroxy-dodecanoyl-ACP  (cytosol)

37. 12-methyl-3-oxo-tetra-decanoyl-ACP:NADP+ oxidoreductase, EC 1.1.1.100
   H+ + NADPH + 12-methyl-3-oxo-tetra-decanoyl-ACP <-> NADP + 12-methyl-3-hydroxy-tetra-decanoyl-ACP  (cytosol)

38. 14-methyl-3-oxo-hexa-decanoyl-ACP:NADP+ oxidoreductase, EC 1.1.1.100
   H+ + NADPH + 14-methyl-3-oxo-hexa-decanoyl-ACP <-> NADP + 14-methyl-3-hydroxy-hexa-decanoyl-ACP  (cytosol)

39. 5-methyl-3-oxo-hexanoyl-ACP:NADP+ oxidoreductase, EC 1.1.1.100
   H+ + NADPH + 5-methyl-3-oxo-hexanoyl-ACP <-> NADP + 5-methyl-3-hydroxy-hexanoyl-ACP  (cytosol)

40. 7-methyl-3-oxo-octanoyl-ACP:NADP+ oxidoreductase, EC 1.1.1.100
   H+ + NADPH + 7-methyl-3-oxo-octanoyl-ACP <-> NADP + 7-methyl-3-hydroxy-octanoyl-ACP  (cytosol)

41. 9-methyl-3-oxo-decanoyl-ACP:NADP+ oxidoreductase, EC 1.1.1.100
   H+ + NADPH + 9-methyl-3-oxo-decanoyl-ACP <-> NADP + 9-methyl-3-hydroxy-decanoyl-ACP  (cytosol)

42. 11-methyl-3-oxo-dodecanoyl-ACP:NADP+ oxidoreductase, EC 1.1.1.100
   H+ + NADPH + 11-methyl-3-oxo-dodecanoyl-ACP <-> NADP + 11-methyl-3-hydroxy-dodecanoyl-ACP  (cytosol)

43. 13-methyl-3-oxo-tetra-decanoyl-ACP:NADP+ oxidoreductase, EC 1.1.1.100
   H+ + NADPH + 13-methyl-3-oxo-tetra-decanoyl-ACP <-> NADP + 13-methyl-3-hydroxy-tetra-decanoyl-ACP  (cytosol)

44. 15-methyl-3-oxo-hexa-decanoyl-ACP:NADP+ oxidoreductase, EC 1.1.1.100
   H+ + NADPH + 15-methyl-3-oxo-hexa-decanoyl-ACP <-> NADP + 15-methyl-3-hydroxy-hexa-decanoyl-ACP  (cytosol)

45. 4-methyl-3-oxo-pentanoyl-ACP:NADP+ oxidoreductase, EC 1.1.1.100
   H+ + NADPH + 4-methyl-3-oxo-pentanoyl-ACP <-> NADP + 4-methyl-3-hydroxy-pentanoyl-ACP  (cytosol)

46. 6-methyl-3-oxo-heptanoyl-ACP:NADP+ oxidoreductase, EC 1.1.1.100
   H+ + NADPH + 6-methyl-3-oxo-heptanoyl-ACP <-> NADP + 6-methyl-3-hydroxy-heptanoyl-ACP  (cytosol)

47. 8-methyl-3-oxo-nonanoyl-ACP:NADP+ oxidoreductase, EC 1.1.1.100
   H+ + NADPH + 8-methyl-3-oxo-nonanoyl-ACP <-> NADP + 8-methyl-3-hydroxy-nonanoyl-ACP  (cytosol)

48. 10-methyl-3-oxo-undecanoyl-ACP:NADP+ oxidoreductase, EC 1.1.1.100
   H+ + NADPH + 10-methyl-3-oxo-undecanoyl-ACP <-> NADP + 10-methyl-3-hydroxy-undecanoyl-ACP  (cytosol)

49. 12-methyl-3-oxo-tridecanoyl-ACP:NADP+ oxidoreductase, EC 1.1.1.100
   H+ + NADPH + 12-methyl-3-oxo-tridecanoyl-ACP <-> NADP + 12-methyl-3-hydroxy-tridecanoyl-ACP  (cytosol)

50. 14-methyl-3-oxo-pentadecanoyl-ACP:NADP+ oxidoreductase, EC 1.1.1.100
   H+ + NADPH + 14-methyl-3-oxo-pentadecanoyl-ACP <-> NADP + 14-methyl-3-hydroxy-pentadecanoyl-ACP  (cytosol)

51. 3-Hydroxyoctodecanoyl-ACP:NADP+ oxidoreductase, EC 1.1.1.100
   H+ + NADPH + 3-Oxooctodecanoyl-ACP <-> NADP + 3-Hydroxyoctodecanoyl-ACP  (cytosol)

52. acyl-[acyl-carrier-protein]:NAD+ oxidoreductase, EC 1.3.1.9
   H+ + NADH + trans-2,3-Dehydroacyl-[acyl-carrier protein] -> NAD + Acyl-[acyl-carrier protein]  (cytosol)
   Genes: CP118955_1_1357

53. (3R)-3-Hydroxypalmitoyl-[acyl-carrier protein] hydro-lyase, EC 4.2.1.59
   R-3-hydroxypalmitoyl-acyl-carrierprotein- <-> H2O + 2-Hexadecenoyl-[acyl-carrier protein]  (cytosol)
   Genes: CP118955_1_1356 or CP118955_1_1672

54. rxn07579, EC 1.3.1.9
   H+ + NADH + (2E)-Octadecenoyl-[acp] -> NAD + Stearoyl-[acyl-carrier protein]  (cytosol)
   Genes: CP118955_1_1357

55. 3-oxoacyl-[acyl-carrier-protein] synthase (n-C12:1), EC 2.3.1.179, 2.3.1.41
   H+ + Malonyl-acyl-carrierprotein- + cis-dec-3-enoyl-[acyl-carrier protein] -> CO2 + ACP + 3-oxo-cis-dodec-5-enoyl-[acyl-carrier protein]  (cytosol)
   Genes: CP118955_1_1674

56. 3-oxoacyl-[acyl-carrier-protein] reductase (n-C12:1), EC 1.1.1.100
   H+ + NADPH + 3-oxo-cis-dodec-5-enoyl-[acyl-carrier protein] <-> NADP + (R)-3-hydroxy-cis-dodec-5-enoyl-[acyl-carrier protein]  (cytosol)

57. 3-hydroxyacyl-[acyl-carrier-protein] dehydratase (n-C12:1), EC 4.2.1.59
   (R)-3-hydroxy-cis-dodec-5-enoyl-[acyl-carrier protein] -> H2O + trans-3-cis-5-dodecenoyl-[acyl-carrier protein]  (cytosol)
   Genes: CP118955_1_1356 or CP118955_1_1672

58. enoyl-[acyl-carrier-protein] reductase (NADH) (n-C12:1), EC 1.3.1.9
   H+ + NADH + trans-3-cis-5-dodecenoyl-[acyl-carrier protein] <-> NAD + cis-dodec-5-enoyl-[acyl-carrier protein]  (cytosol)
   Genes: CP118955_1_1357

59. 3-oxoacyl-[acyl-carrier-protein] synthase (n-C14:1), EC 2.3.1.179, 2.3.1.41
   H+ + Malonyl-acyl-carrierprotein- + cis-dodec-5-enoyl-[acyl-carrier protein] -> CO2 + ACP + 3-oxo-cis-myristol-7-eoyl-[acyl-carrier protein]  (cytosol)
   Genes: CP118955_1_1674

60. 3-oxoacyl-[acyl-carrier-protein] reductase (n-C14:1), EC 1.1.1.100
   H+ + NADPH + 3-oxo-cis-myristol-7-eoyl-[acyl-carrier protein] <-> NADP + (R)-3-hydroxy-cis-myristol-7-eoyl-[acyl-carrier protein]  (cytosol)

61. 3-hydroxyacyl-[acyl-carrier-protein] dehydratase (n-C14:1), EC 4.2.1.59
   (R)-3-hydroxy-cis-myristol-7-eoyl-[acyl-carrier protein] -> H2O + trans-3-cis-7-myristoleoyl-[acyl-carrier protein]  (cytosol)
   Genes: CP118955_1_1356 or CP118955_1_1672

62. enoyl-[acyl-carrier-protein] reductase (NADH) (n-C14:1), EC 1.3.1.9
   H+ + NADH + trans-3-cis-7-myristoleoyl-[acyl-carrier protein] <-> NAD + Tetradecenoyl-ACP  (cytosol)
   Genes: CP118955_1_1357

63. 3-oxoacyl-[acyl-carrier-protein] synthase (n-C16:1), EC 2.3.1.179, 2.3.1.41
   H+ + Malonyl-acyl-carrierprotein- + Tetradecenoyl-ACP -> CO2 + ACP + 3-oxo-cis-palm-9-eoyl-[acyl-carrier protein]  (cytosol)
   Genes: CP118955_1_1674

64. 3-oxoacyl-[acyl-carrier-protein] reductase (n-C16:1), EC 1.1.1.100
   H+ + NADPH + 3-oxo-cis-palm-9-eoyl-[acyl-carrier protein] <-> NADP + (R)-3-hydroxy-cis-palm-9-eoyl-[acyl-carrier protein]  (cytosol)

65. 3-hydroxyacyl-[acyl-carrier-protein] dehydratase (n-C16:1), EC 4.2.1.59
   (R)-3-hydroxy-cis-palm-9-eoyl-[acyl-carrier protein] -> H2O + trans-3-cis-9-palmitoleoyl-[acyl-carrier protein]  (cytosol)
   Genes: CP118955_1_1356 or CP118955_1_1672

66. enoyl-[acyl-carrier-protein] reductase (NADH) (n-C16:1), EC 1.3.1.9
   H+ + NADH + trans-3-cis-9-palmitoleoyl-[acyl-carrier protein] <-> NAD + Hexadecenoyl-ACP  (cytosol)
   Genes: CP118955_1_1357

67. 3-oxoacyl-[acyl-carrier-protein] synthase (n-C18:1), EC 2.3.1.179, 2.3.1.41
   H+ + Malonyl-acyl-carrierprotein- + Hexadecenoyl-ACP -> CO2 + ACP + 3-oxo-cis-vacc-11-enoyl-[acyl-carrier protein]  (cytosol)
   Genes: CP118955_1_1674

68. 3-oxoacyl-[acyl-carrier-protein] reductase (n-C18:1), EC 1.1.1.100
   H+ + NADPH + 3-oxo-cis-vacc-11-enoyl-[acyl-carrier protein] <-> NADP + (R)-3-hydroxy-cis-vacc-11-enoyl-[acyl-carrier protein]  (cytosol)

69. 3-hydroxyacyl-[acyl-carrier-protein] dehydratase (n-C18:1), EC 4.2.1.59
   (R)-3-hydroxy-cis-vacc-11-enoyl-[acyl-carrier protein] -> H2O + trans-3-cis-11-vacceoyl-[acyl-carrier protein]  (cytosol)
   Genes: CP118955_1_1356 or CP118955_1_1672

70. enoyl-[acyl-carrier-protein] reductase (NADH) (n-C18:1), EC 1.3.1.9
   H+ + NADH + trans-3-cis-11-vacceoyl-[acyl-carrier protein] <-> NAD + Octadecenoyl-ACP  (cytosol)
   Genes: CP118955_1_1357

71. b-ketoacyl synthetase (Iso-C14:0), EC 2.3.1.179, 2.3.1.41
   12 H+ + 8 NADPH + 4 Malonyl-acyl-carrierprotein- + Iso-C6:0 ACP -> 4 H2O + 4 CO2 + 8 NADP + 4 ACP + Iso-C14:0 ACP  (cytosol)
   Genes: CP118955_1_1674

72. b-ketoacyl synthetase (Iso-C15:0), EC 2.3.1.179, 2.3.1.41
   12 H+ + 8 NADPH + 4 Malonyl-acyl-carrierprotein- + Iso-C7:0 ACP -> 4 H2O + 4 CO2 + 8 NADP + 4 ACP + iso-C15:0 ACP  (cytosol)
   Genes: CP118955_1_1674

73. b-ketoacyl synthetase (C15:0), EC 2.3.1.179, 2.3.1.41
   15 H+ + 10 NADPH + 5 Malonyl-acyl-carrierprotein- + Fatty Acid (n-C5:0 ACP) -> 5 H2O + 5 CO2 + 10 NADP + 5 ACP + pentadecanoyl-ACP (n-C15:0ACP)  (cytosol)
   Genes: CP118955_1_1674

74. b-ketoacyl synthetase (Iso-C16:0), EC 2.3.1.179, 2.3.1.41
   15 H+ + 10 NADPH + 5 Malonyl-acyl-carrierprotein- + Iso-C6:0 ACP -> 5 H2O + 5 CO2 + 10 NADP + 5 ACP + Iso-C16:0 ACP  (cytosol)
   Genes: CP118955_1_1674

75. b-ketoacyl synthetase (C17:0), EC 2.3.1.179, 2.3.1.41
   18 H+ + 12 NADPH + 6 Malonyl-acyl-carrierprotein- + Fatty Acid (n-C5:0 ACP) -> 6 H2O + 6 CO2 + 12 NADP + 6 ACP + heptadecanoyl-ACP (n-C17:0ACP)  (cytosol)
   Genes: CP118955_1_1674